SRR9220659.asm1 (Gibbons-Lab/2021_microbiome_course_data): Lysine biosynthesis
Organism: an organism or community that the file does not name
7 reactions and 5 genes.
The model file names no subsystems; reactions are grouped by the subsystem or pathway that their identifiers have in BiGG, VMH, KEGG or MetaCyc, so a group may be only a fragment of its pathway.

reaction | equation | compartment | EC | gene rule | PMID
DHDPRx_r: Dihydrodipicolinate reductase (NADH) reversible | 2,3-Dihydrodipicolinate + H+ + NADH => NAD+ + 2,3,4,5-Tetrahydrodipicolinate | cytosol | 1.3.1.26 | k141_50_197 | -
THPAT: L-2,3,4,5-tetrahydrodipicolinate N2-acetyltransferase | Acetyl-CoA + H2O + 2,3,4,5-Tetrahydrodipicolinate <=> CoA + N-Acetyl-L-2-amino-6-oxopimelate | cytosol | 2.3.1.-, 2.3.1.89 | k141_87_164 | -
ADAPAT: E N-acetyl-L,L-diaminopimelate aminotransferase | L-Glutamate + N-Acetyl-L-2-amino-6-oxopimelate <=> 2-Oxoglutarate + N6-Acetyl-LL-2,6-diaminoheptanedioate | cytosol | 2.6.1.- | k141_43_192 | -
AACT | Acetyl-CoA + 2-Oxoglutarate + H2O + 2 H+ <=> CoA + 2 Hydroxybutane 1 2 4 tricarboxylate C7H7O7 | cytosol | - | k141_50_241 | -
HCITI | 2 Hydroxybutane 1 2 4 tricarboxylate C7H7O7 <=> Homoisocitrate C7H7O7 | cytosol | - | - | -
HICITD | Homoisocitrate C7H7O7 + NAD+ <=> 2 Oxoadipate + CO2 + 3 H+ + NADH | cytosol | - | k141_50_241 | -
DAPDA: N-acetyl-L,L-diaminopimelate deacetylase | H2O + N6-Acetyl-LL-2,6-diaminoheptanedioate <=> LL-2,6-Diaminoheptanedioate + Acetate | cytosol | 3.5.1.47 | k141_25_76 | -

Genes: k141_50_241, k141_43_192, k141_25_76, k141_50_197, k141_87_164